mevalonate pathway III (archaea) in Enterococcus faecalis
Subsystem of KB1 (AGStecher/OMM12-Resource), a genome-scale metabolic model of Enterococcus faecalis. It holds 7 reactions and 3 genes.

reaction | equation | compartment | EC | gene rule | PMID
Acetyl-CoA:acetyl-CoA C-acetyltransferase | 2 Acetyl-CoA <=> CoA + Acetoacetyl-CoA | cytosol | 2.3.1.16, 2.3.1.9 | QQR12065_1 | -
acetyl-CoA:acetoacetyl-CoA C-acetyltransferase (thioester-hydrolysing, carboxymethyl-forming) | H2O + Acetyl-CoA + Acetoacetyl-CoA => H+ + CoA + HMG-CoA | cytosol | 2.3.3.10, 4.1.3.5 | QQR12064_1 | -
(R)-Mevalonate:NADP+ oxidoreductase (CoA acylating) | 2 H+ + 2 NADPH + HMG-CoA => 2 NADP + CoA + Mevalonic acid | cytosol | 1.1.1.34 | QQR12065_1 | -
butanoyl-CoA:acetyl-CoA C-butanoyltransferase | Acetyl-CoA + Butyryl-CoA <=> CoA + 3-Oxohexanoyl-CoA | cytosol | 2.3.1.9, 2.3.1.16 | QQR12065_1 | -
Isopentenyl phosphate isomerase | Isopentenyl phosphate <=> DMAP | cytosol | 5.3.3.2 | QQR11614_1 | -
isopentenyl phosphate kinase | H+ + ATP + Isopentenyl phosphate <=> ADP + Isopentenyldiphosphate | cytosol | 2.7.4.26 | - | -
Isopentenyl-diphosphate delta3-delta2-isomerase | Isopentenyldiphosphate <=> DMAPP | cytosol | 5.3.3.2 | QQR11614_1 | -

Genes: QQR12065_1, QQR11614_1, QQR12064_1